Mergem of iYO844 translated to bigg (mergem v1.1.0) (felipeg210303/B.-subtilis-FBA): Transport, eyespot
Organism: Bacillus subtilis subsp. subtilis str. 168
1 reaction.
The model file names no subsystems; reactions are grouped by the subsystem or pathway that their identifiers have in BiGG, VMH, KEGG or MetaCyc, so a group may be only a fragment of its pathway.

Boundary reactions, extracellular space, leaves the system: Acetate.